Sulfur cycle - Tessaracoccus lacteus
KEGG pathway tls01320
Organism: Tessaracoccus lacteus (Prokaryotes > Bacteria > Actinomycetota > Tessaracoccus)
Projected from a reference pathway through KEGG orthologs, so not all of it need apply to this organism.
Only part of this genome's gene assignments is listed here.
Class: Pathway map

Sulfur is one of the six most common chemical elements CHNOPS that constitute living organisms. This map shows a biogeochemical cycle of sulfur compounds and how different microorganisms are responsible for chemical transformations under different environments including atmospheric, hydrospheric and lithospheric environments. Details of chemical reactions and responsible enzymes are shown in map00920 for Sulfur metabolism. Here chemical transformations are represented by KEGG modules, including sulfur reduction from elemental sulfur to hydrogen sulfide by sulfur-reducing bacteria and archaea, sulfide oxidation from hydrogen sulfide to elemental sulfur by sulfur-oxidizing phototrophs, sulfur oxidataion from thiosulfate to sulfate by sulfur-oxidizing chemotrophs, dissimilatory sulfate reduction by sulfate-reducing bacteria and archaea, and assimilatory sulfate reduction by both prokaryotes and eukaryotes excluding animals.

Reactions:
Sulfate => Adenylyl sulfate. ATP + Sulfate <=> Diphosphate + Adenylyl sulfate (R00529, EC 2.7.7.4). Catalysed by sulfate adenylyltransferase subunit 1: QH948_03030; sulfate adenylyltransferase subunit 2: cysD (QH948_03025).
Hydrogen sulfide => L-Cysteine. O-Acetyl-L-serine + Hydrogen sulfide <=> L-Cysteine + Acetate (R00897, EC 2.5.1.47). Catalysed by cysteine synthase: cysK (QH948_10285).

Modules complete in this genome:
Cysteine biosynthesis, serine => cysteine (M00021)
